iJN746 (federatedcloud/DouglasMetabolicModels): Fatty Acid  Biosynthesis
Organism: Pseudomonas putida KT2440
58 reactions and 12 genes.

1. acetyl CoA carboxylase reversible reaction, EC 6.4.1.2
   Acetyl CoA + ATP + Bicarbonate <=> ADP + H + Malonyl CoA + Phosphate  (cytosol)
   Genes: PP_1607 and PP_0559 and PP_0558 and PP_1996

2. Malonyl CoA ACP transacylase, EC 2.3.1.39
   acyl carrier protein + Malonyl CoA <=> CoA + Malonyl acyl carrier protein  (cytosol)
   Genes: PP_1913

3. 3 oxoacyl acyl carrier protein synthase n C100, EC 2.3.1.41
   H + Malonyl acyl carrier protein + Octanoyl ACP n C80ACP => 3 Oxodecanoyl acyl carrier protein + acyl carrier protein + CO2  (cytosol)
   Genes: PP_1916 or PP_4175

4. 3 oxoacyl acyl carrier protein reductase n C100, EC 1.1.1.100
   3 Oxodecanoyl acyl carrier protein + H + Nicotinamide adenine dinucleotide phosphate reduced <=> R 3 Hydroxydecanoyl acyl carrier protein + NADP+  (cytosol)
   Genes: PP_1914

5. 3 hydroxyacyl acyl carrier protein dehydratase n C100, EC 4.2.1.60
   R 3 Hydroxydecanoyl acyl carrier protein => H2O + trans Dec 2 enoyl acyl carrier protein  (cytosol)
   Genes: PP_4174 or PP_1602

6. enoyl acyl carrier protein reductase NADPH n C100, EC 1.3.1.10
   H + Nicotinamide adenine dinucleotide phosphate reduced + trans Dec 2 enoyl acyl carrier protein => Decanoyl ACP n C100ACP + NADP+  (cytosol)

7. 3 oxoacyl acyl carrier protein synthase n C120, EC 2.3.1.41
   Decanoyl ACP n C100ACP + H + Malonyl acyl carrier protein => 3 Oxododecanoyl acyl carrier protein + acyl carrier protein + CO2  (cytosol)
   Genes: PP_1916 or PP_4175

8. 3 oxoacyl acyl carrier protein reductase n C120, EC 1.1.1.100
   3 Oxododecanoyl acyl carrier protein + H + Nicotinamide adenine dinucleotide phosphate reduced <=> R 3 Hydroxydodecanoyl acyl carrier protein + NADP+  (cytosol)
   Genes: PP_1914

9. 3 hydroxyacyl acyl carrier protein dehydratase n C120, EC 4.2.1.61
   R 3 Hydroxydodecanoyl acyl carrier protein => H2O + trans Dodec 2 enoyl acyl carrier protein  (cytosol)
   Genes: PP_4174 or PP_1602

10. enoyl acyl carrier protein reductase NADPH n C120, EC 1.3.1.10
   H + Nicotinamide adenine dinucleotide phosphate reduced + trans Dodec 2 enoyl acyl carrier protein => Dodecanoyl ACP n C120ACP + NADP+  (cytosol)

11. 3 oxoacyl acyl carrier protein synthase n C140, EC 2.3.1.41
   Dodecanoyl ACP n C120ACP + H + Malonyl acyl carrier protein => 3 Oxotetradecanoyl acyl carrier protein + acyl carrier protein + CO2  (cytosol)
   Genes: PP_1916 or PP_4175

12. 3 oxoacyl acyl carrier protein reductase n C140, EC 1.1.1.100
   3 Oxotetradecanoyl acyl carrier protein + H + Nicotinamide adenine dinucleotide phosphate reduced <=> R 3 Hydroxytetradecanoyl acyl carrier protein + NADP+  (cytosol)
   Genes: PP_1914

13. 3 hydroxyacyl acyl carrier protein dehydratase n C140, EC 4.2.1.61
   R 3 Hydroxytetradecanoyl acyl carrier protein => H2O + trans Tetradec 2 enoyl acyl carrier protein  (cytosol)
   Genes: PP_4174 or PP_1602

14. enoyl acyl carrier protein reductase NADPH n C140, EC 1.3.1.10
   H + Nicotinamide adenine dinucleotide phosphate reduced + trans Tetradec 2 enoyl acyl carrier protein => Myristoyl ACP n C140ACP + NADP+  (cytosol)

15. 3 oxoacyl acyl carrier protein synthase n C160, EC 2.3.1.41
   H + Malonyl acyl carrier protein + Myristoyl ACP n C140ACP => 3 Oxohexadecanoyl acyl carrier protein + acyl carrier protein + CO2  (cytosol)
   Genes: PP_1916 or PP_4175

16. 3 oxoacyl acyl carrier protein reductase n C160, EC 1.1.1.100
   3 Oxohexadecanoyl acyl carrier protein + H + Nicotinamide adenine dinucleotide phosphate reduced <=> R 3 hydroxypalmitoyl acyl carrier protein + NADP+  (cytosol)
   Genes: PP_1914

17. 3 hydroxyacyl acyl carrier protein dehydratase n C160, EC 4.2.1.61
   R 3 hydroxypalmitoyl acyl carrier protein => H2O + trans Hexadec 2 enoyl acyl carrier protein  (cytosol)
   Genes: PP_4174 or PP_1602

18. enoyl acyl carrier protein reductase NADPH n C160, EC 1.3.1.10
   H + Nicotinamide adenine dinucleotide phosphate reduced + trans Hexadec 2 enoyl acyl carrier protein => NADP+ + Palmitoyl ACP n C160ACP  (cytosol)

19. 3 oxoacyl acyl carrier protein synthase n C180, EC 2.3.1.41
   H + Malonyl acyl carrier protein + Palmitoyl ACP n C160ACP => 3 Oxooctadecanoyl acyl carrier protein + acyl carrier protein + CO2  (cytosol)
   Genes: PP_4175

20. 3 oxoacyl acyl carrier protein reductase n C180, EC 1.1.1.100
   3 Oxooctadecanoyl acyl carrier protein + H + Nicotinamide adenine dinucleotide phosphate reduced <=> R 3 Hydroxyoctadecanoyl acyl carrier protein + NADP+  (cytosol)
   Genes: PP_1914

21. 3 hydroxyacyl acyl carrier protein dehydratase n C180, EC 4.2.1.61
   R 3 Hydroxyoctadecanoyl acyl carrier protein => H2O + trans octadec 2 enoyl acyl carrier protein  (cytosol)
   Genes: PP_4174 or PP_1602

22. enoyl acyl carrier protein reductase NADPH n C180, EC 1.3.1.10
   H + Nicotinamide adenine dinucleotide phosphate reduced + trans octadec 2 enoyl acyl carrier protein => NADP+ + Octadecanoyl ACP n C180ACP  (cytosol)

23. Acetyl CoA ACP transacylase, EC 2.3.1.38
   acyl carrier protein + Acetyl CoA <=> Acetyl ACP + CoA  (cytosol)
   Genes: PP_4175

24. beta ketoacyl ACP synthase, EC 2.3.1.41
   Acetyl ACP + H + Malonyl acyl carrier protein => acyl carrier protein + Acetoacetyl ACP + CO2  (cytosol)
   Genes: PP_4175

25. 3 oxoacyl acyl carrier protein reductase n C40, EC 1.1.1.100
   Acetoacetyl ACP + H + Nicotinamide adenine dinucleotide phosphate reduced <=> 3R 3 Hydroxyacyl acyl carrier protein + NADP+  (cytosol)
   Genes: PP_1914

26. 3 hydroxyacyl acyl carrier protein dehydratase n C40, EC 4.2.1.58
   3R 3 Hydroxyacyl acyl carrier protein => But 2 enoyl acyl carrier protein + H2O  (cytosol)
   Genes: PP_4174 or PP_1602

27. enoyl acyl carrier protein reductase NADPH n C40, EC 1.3.1.10
   But 2 enoyl acyl carrier protein + H + Nicotinamide adenine dinucleotide phosphate reduced => Butyryl ACP n C40ACP + NADP+  (cytosol)

28. 3 oxoacyl acyl carrier protein synthase n C60, EC 2.3.1.41
   Butyryl ACP n C40ACP + H + Malonyl acyl carrier protein => 3 Oxohexanoyl acyl carrier protein + acyl carrier protein + CO2  (cytosol)
   Genes: PP_1916 or PP_4175

29. 3 oxoacyl acyl carrier protein reductase n C60, EC 1.1.1.100
   3 Oxohexanoyl acyl carrier protein + H + Nicotinamide adenine dinucleotide phosphate reduced <=> R 3 Hydroxyhexanoyl acyl carrier protein + NADP+  (cytosol)
   Genes: PP_1914

30. 3 hydroxyacyl acyl carrier protein dehydratase n C60, EC 4.2.1.58
   R 3 Hydroxyhexanoyl acyl carrier protein => H2O + trans Hex 2 enoyl acyl carrier protein  (cytosol)
   Genes: PP_4174 or PP_1602

31. enoyl acyl carrier protein reductase NADPH n C60, EC 1.3.1.10
   H + Nicotinamide adenine dinucleotide phosphate reduced + trans Hex 2 enoyl acyl carrier protein => Hexanoyl ACP n C60ACP + NADP+  (cytosol)

32. 3 oxoacyl acyl carrier protein synthase n C80, EC 2.3.1.41
   H + Hexanoyl ACP n C60ACP + Malonyl acyl carrier protein => 3 Oxooctanoyl acyl carrier protein + acyl carrier protein + CO2  (cytosol)
   Genes: PP_1916 or PP_4175

33. 3 oxoacyl acyl carrier protein reductase n C80, EC 1.1.1.100
   3 Oxooctanoyl acyl carrier protein + H + Nicotinamide adenine dinucleotide phosphate reduced <=> R 3 Hydroxyoctanoyl acyl carrier protein + NADP+  (cytosol)
   Genes: PP_1914

34. 3 hydroxyacyl acyl carrier protein dehydratase n C80, EC 4.2.1.58
   R 3 Hydroxyoctanoyl acyl carrier protein => H2O + trans Oct 2 enoyl acyl carrier protein  (cytosol)
   Genes: PP_4174 or PP_1602

35. enoyl acyl carrier protein reductase NADPH n C80, EC 1.3.1.10
   H + Nicotinamide adenine dinucleotide phosphate reduced + trans Oct 2 enoyl acyl carrier protein => NADP+ + Octanoyl ACP n C80ACP  (cytosol)

36. trans 2 decenoyl ACP isomerase
   trans Dec 2 enoyl acyl carrier protein <=> cis dec 3 enoyl acyl carrier protein n C101  (cytosol)
   Genes: PP_4174

37. 3 oxoacyl acyl carrier protein synthase n C121, EC 2.3.1.41
   cis dec 3 enoyl acyl carrier protein n C101 + H + Malonyl acyl carrier protein => 3 oxo cis dodec 5 enoyl acyl carrier protein + acyl carrier protein + CO2  (cytosol)
   Genes: PP_4175

38. 3 oxoacyl acyl carrier protein reductase n C121, EC 1.1.1.100
   3 oxo cis dodec 5 enoyl acyl carrier protein + H + Nicotinamide adenine dinucleotide phosphate reduced => R 3 hydroxy cis dodec 5 enoyl acyl carrier protein + NADP+  (cytosol)
   Genes: PP_1914

39. 3 hydroxyacyl acyl carrier protein dehydratase n C121, EC 4.2.1.61
   R 3 hydroxy cis dodec 5 enoyl acyl carrier protein => H2O + trans 3 cis 5 dodecenoyl acyl carrier protein  (cytosol)
   Genes: PP_4174 or PP_1602

40. enoyl acyl carrier protein reductase NADPH n C121, EC 1.3.1.10
   H + Nicotinamide adenine dinucleotide phosphate reduced + trans 3 cis 5 dodecenoyl acyl carrier protein => cis dodec 5 enoyl acyl carrier protein n C121 + NADP+  (cytosol)

41. 3 oxoacyl acyl carrier protein synthase n C141, EC 2.3.1.41
   cis dodec 5 enoyl acyl carrier protein n C121 + H + Malonyl acyl carrier protein => 3 oxo cis myristol 7 eoyl acyl carrier protein + acyl carrier protein + CO2  (cytosol)
   Genes: PP_4175

42. 3 oxoacyl acyl carrier protein reductase n C141, EC 1.1.1.100
   3 oxo cis myristol 7 eoyl acyl carrier protein + H + Nicotinamide adenine dinucleotide phosphate reduced => R 3 hydroxy cis myristol 7 eoyl acyl carrier protein + NADP+  (cytosol)
   Genes: PP_1914

43. 3 hydroxyacyl acyl carrier protein dehydratase n C141, EC 4.2.1.61
   R 3 hydroxy cis myristol 7 eoyl acyl carrier protein => H2O + trans 3 cis 7 myristoleoyl acyl carrier protein  (cytosol)
   Genes: PP_4174 or PP_1602

44. enoyl acyl carrier protein reductase NADPH n C141, EC 1.3.1.10
   H + Nicotinamide adenine dinucleotide phosphate reduced + trans 3 cis 7 myristoleoyl acyl carrier protein => NADP+ + cis tetradec 7 enoyl acyl carrier protein n C141  (cytosol)

45. 3 oxoacyl acyl carrier protein synthase n C161, EC 2.3.1.41
   H + Malonyl acyl carrier protein + cis tetradec 7 enoyl acyl carrier protein n C141 => 3 oxo cis palm 9 eoyl acyl carrier protein + acyl carrier protein + CO2  (cytosol)
   Genes: PP_4175

46. 3 oxoacyl acyl carrier protein reductase n C161, EC 1.1.1.100
   3 oxo cis palm 9 eoyl acyl carrier protein + H + Nicotinamide adenine dinucleotide phosphate reduced => R 3 hydroxy cis palm 9 eoyl acyl carrier protein + NADP+  (cytosol)
   Genes: PP_1914

47. 3 hydroxyacyl acyl carrier protein dehydratase n C161, EC 4.2.1.61
   R 3 hydroxy cis palm 9 eoyl acyl carrier protein => H2O + trans 3 cis 9 palmitoleoyl acyl carrier protein  (cytosol)
   Genes: PP_4174 or PP_1602

48. enoyl acyl carrier protein reductase NADPH n C161, EC 1.3.1.10
   H + Nicotinamide adenine dinucleotide phosphate reduced + trans 3 cis 9 palmitoleoyl acyl carrier protein => cis hexadec 9 enoyl acyl carrier protein n C161 + NADP+  (cytosol)

49. 3 oxoacyl acyl carrier protein synthase n C181, EC 2.3.1.41
   H + cis hexadec 9 enoyl acyl carrier protein n C161 + Malonyl acyl carrier protein => 3 oxo cis vacc 11 enoyl acyl carrier protein + acyl carrier protein + CO2  (cytosol)
   Genes: PP_4175

50. 3 oxoacyl acyl carrier protein reductase n C181, EC 1.1.1.100
   3 oxo cis vacc 11 enoyl acyl carrier protein + H + Nicotinamide adenine dinucleotide phosphate reduced => R 3 hydroxy cis vacc 11 enoyl acyl carrier protein + NADP+  (cytosol)
   Genes: PP_1914

51. 3 hydroxyacyl acyl carrier protein dehydratase n C181, EC 4.2.1.61
   R 3 hydroxy cis vacc 11 enoyl acyl carrier protein => H2O + trans 3 cis 11 vacceoyl acyl carrier protein  (cytosol)
   Genes: PP_4174 or PP_1602

52. enoyl acyl carrier protein reductase NADPH n C181, EC 1.3.1.10
   H + Nicotinamide adenine dinucleotide phosphate reduced + trans 3 cis 11 vacceoyl acyl carrier protein => NADP+ + cis octadec 11 enoyl acyl carrier protein n C181  (cytosol)

53. beta ketoacyl ACP synthase 2, EC 2.3.1.180
   Acetyl CoA + H + Malonyl acyl carrier protein => Acetoacetyl ACP + CO2 + CoA  (cytosol)
   Genes: PP_4379

54. Malonyl ACP decarboxylase, EC 2.3.1, 4.1.1.87
   H + Malonyl acyl carrier protein => Acetyl ACP + CO2  (cytosol)
   Genes: PP_4175

55. cyclopropane fatty acid synthase Phosphatidylethanolamine n C160, EC 2.1.1.79
   2 S Adenosyl L methionine + phosphatidylethanolamine dihexadec 9enoyl n C161 => 2 S Adenosyl L homocysteine + cyclopropane phosphatidylethanolamine dihexadec 9 10 cyclo anoyl n C160 cyclo + 2 H  (cytosol)
   Genes: PP_2734

56. cyclopropane fatty acid synthase Phosphatidylglycerol n C160, EC 2.1.1.79
   2 S Adenosyl L methionine + Phosphatidylglycerol dihexadec 9 enoyl n C161 => 2 S Adenosyl L homocysteine + cyclopropane phosphatidylglycerol dihexadec 9 10 cyclo anoyl n C160 cyclo + 2 H  (cytosol)
   Genes: PP_2734

57. cyclopropane fatty acid synthase Phosphatidylethanolamine n C180, EC 2.1.1.79
   2 S Adenosyl L methionine + phosphatidylethanolamine dioctadec 11 enoyl n C181 => 2 S Adenosyl L homocysteine + cyclopropane phosphatidylethanolamine dioctadec 11 12 cyclo anoyl n C180 cyclo + 2 H  (cytosol)
   Genes: PP_2734

58. cyclopropane fatty acid synthase Phosphatidylglycerol n C180, EC 2.1.1.79
   2 S Adenosyl L methionine + Phosphatidylglycerol dioctadec 11 enoyl n C181 => 2 S Adenosyl L homocysteine + cyclopropane phosphatidylglycerol dioctadec 11 12 cyclo anoyl n C180 cyclo + 2 H  (cytosol)
   Genes: PP_2734